Organism: Homo sapiens
Category: Metabolic

Description:
A triglyceride (TG, triacylglycerol, TAG, or triacylglyceride) is an ester derived from glycerol and three fatty acids. Triglycerides are the main constituents of body fat in humans and other animals, as well as vegetable fat. They are also present in the blood to enable the bidirectional transference of adipose fat and blood glucose from the liver, and are a major component of human skin oils. (Wikipedia) De novo biosynthesis of triglycerides is also known as the phosphatidic acid pathway, and it is mainly associated with the liver and adipose tissue. All membrane-localized enzymes are coloured dark green in the image. First, dihydroxyacetone phosphate (or glycerone phosphate) from glycolysis is used by the cytosolic enzyme glycerol-3-phosphate dehydrogenase [NAD(+)] to synthesize sn-glycerol 3-phosphate. Second, the mitochondrial outer membrane enzyme glycerol-3-phosphate acyltransferase esterifies an acyl-group to the sn-1 position of sn-glycerol 3-phosphate to form 1-acyl-sn-glycerol 3-phosphate (lysophosphatidic acid or LPA). The next three steps are localized to the endoplasmic reticulum membrane. The enzyme 1-acyl-sn-glycerol-3-phosphate acyltransferase converts LPA into phosphatidic acid (1,2-diacyl-sn-glycerol 3-phosphate) by esterifying an acyl-group to the sn-2 position of the glycerol backbone. Next, magnesium-dependent phosphatidate phosphatase catalyzes the conversion of phosphatidic acid into diacylglycerol. Last, the enzyme diacylglycerol O-acyltransferase synthesizes triacylglycerol from diacylglycerol and a fatty acyl-CoA.

Reactions:
1. NADH + Dihydroxyacetone phosphate + Hydrogen Ion => NAD + Glycerol 3-phosphate; catalysed by Glycerol-3-phosphate dehydrogenase [NAD(+)], cytoplasmic (GPD1)
2. Isoeicosanoyl-CoA + Glycerol 3-phosphate => Coenzyme A + LPA(i-20:0/0:0); catalysed by Glycerol-3-phosphate acyltransferase 1, mitochondrial (GPAM)
3. LPA(i-20:0/0:0) + Stearoyl-CoA => Coenzyme A + PA(i-20:0/18:0); catalysed by 1-acyl-sn-glycerol-3-phosphate acyltransferase alpha (AGPAT1)
4. PA(i-20:0/18:0) + Water => DG(i-20:0/18:0/0:0) + Phosphate; catalysed by Phosphatidate phosphatase LPIN1 (LPIN1)
5. Heneicosanoyl-CoA + DG(i-20:0/18:0/0:0) => Coenzyme A + TG(i-20:0/18:0/21:0); catalysed by Diacylglycerol O-acyltransferase 1 (DGAT1)

Linked pathways:
Glycolysis via Dihydroxyacetone phosphate

Proteins:
Glycerol-3-phosphate acyltransferase 1, mitochondrial (GPAM, Q9HCL2); Glycerol-3-phosphate dehydrogenase [NAD(+)], cytoplasmic (GPD1, P21695); 1-acyl-sn-glycerol-3-phosphate acyltransferase alpha (AGPAT1, Q99943); Diacylglycerol O-acyltransferase 1 (DGAT1, O75907); Phosphatidate phosphatase LPIN1 (LPIN1, Q14693)

Metabolites:
Coenzyme A; DG(i-20:0/18:0/0:0); Dihydroxyacetone phosphate; Glycerol 3-phosphate; Heneicosanoyl-CoA; Hydrogen Ion; Isoeicosanoyl-CoA; LPA(i-20:0/0:0); NAD; NADH; PA(i-20:0/18:0); Phosphate; Stearoyl-CoA; TG(i-20:0/18:0/21:0); Water

References:
PMID 18238778, PMID 21873652, PMID 16214399, PMID 8944226, PMID 24549054, PMID 7772607, PMID 14702039, PMID 17974005

Pathway: De Novo Triacylglycerol Biosynthesis TG(i-20:0/18:0/21:0) (SMP0040050, PW040954)